A KEGG organism pathway
Organism: Thiomicrolovo immobilis (Prokaryotes > Bacteria > Campylobacterota > Thiomicrolovo)
Genes are placed on KEGG's reference pathway by orthology. The organism may not use every step.
Only part of this genome's gene assignments is listed here. (part 1 of 3)

[Reaction sequence 1 (genes listed for only part of it)]
1) Acetyl-[acyl-carrier protein] + Malonyl-[acyl-carrier protein] <=> Acetoacetyl-[acp]. Acetyl-[acyl-carrier protein] + Malonyl-[acyl-carrier protein] <=> Acetoacetyl-[acp] + CO2 + Acyl-carrier protein (R04355, EC 2.3.1.179). Catalysed by 3-oxoacyl-[acyl-carrier-protein] synthase II: WCX72_02175, fabF (WCX72_03410).
2) Acetoacetyl-[acp] <=> (3R)-3-Hydroxybutanoyl-[acyl-carrier protein]. Reaction R04533.
3) (3R)-3-Hydroxybutanoyl-[acyl-carrier protein] <=> But-2-enoyl-[acyl-carrier protein]. Reaction R04428.
4) But-2-enoyl-[acyl-carrier protein] <=> Butyryl-[acp]. Butyryl-[acp] + NAD+ <=> But-2-enoyl-[acyl-carrier protein] + NADH + H+ (R04429, EC 1.3.1.9). Catalysed by enoyl-[acyl-carrier protein] reductase I: fabI (WCX72_02695). Alternatively: Butyryl-[acp] + NADP+ <=> But-2-enoyl-[acyl-carrier protein] + NADPH + H+ (R04430, EC 1.3.1.10). Catalysed by enoyl-[acyl-carrier protein] reductase I: fabI.
5) Butyryl-[acp] + Malonyl-[acyl-carrier protein] <=> 3-Oxohexanoyl-[acp]. Butyryl-[acp] + Malonyl-[acyl-carrier protein] <=> 3-Oxohexanoyl-[acp] + CO2 + Acyl-carrier protein (R04952, EC 2.3.1.179). Catalysed by 3-oxoacyl-[acyl-carrier-protein] synthase II: WCX72_02175, fabF.
6) 3-Oxohexanoyl-[acp] <=> (3R)-3-Hydroxyhexanoyl-[acyl-carrier protein]. Reaction R04953.
7) (3R)-3-Hydroxyhexanoyl-[acyl-carrier protein] <=> trans-Hex-2-enoyl-[acp]. Reaction R04954.
8) trans-Hex-2-enoyl-[acp] <=> Hexanoyl-[acp]. Hexanoyl-[acp] + NAD+ <=> trans-Hex-2-enoyl-[acp] + NADH + H+ (R04955, EC 1.3.1.9). Catalysed by enoyl-[acyl-carrier protein] reductase I: fabI. Alternatively: Hexanoyl-[acp] + NADP+ <=> trans-Hex-2-enoyl-[acp] + NADPH + H+ (R04956, EC 1.3.1.10). Catalysed by enoyl-[acyl-carrier protein] reductase I: fabI.
9) Hexanoyl-[acp] + Malonyl-[acyl-carrier protein] <=> 3-Oxooctanoyl-[acp]. Hexanoyl-[acp] + Malonyl-[acyl-carrier protein] <=> 3-Oxooctanoyl-[acp] + CO2 + Acyl-carrier protein (R04957, EC 2.3.1.179). Catalysed by 3-oxoacyl-[acyl-carrier-protein] synthase II: WCX72_02175, fabF.
10) 3-Oxooctanoyl-[acp] <=> (3R)-3-Hydroxyoctanoyl-[acyl-carrier protein]. Reaction R04536.
11) (3R)-3-Hydroxyoctanoyl-[acyl-carrier protein] <=> trans-Oct-2-enoyl-[acp]. Reaction R04537.
12) trans-Oct-2-enoyl-[acp] <=> Octanoyl-[acp]. Octanoyl-[acp] + NAD+ <=> trans-Oct-2-enoyl-[acp] + NADH + H+ (R04958, EC 1.3.1.9). Catalysed by enoyl-[acyl-carrier protein] reductase I: fabI. Alternatively: Octanoyl-[acp] + NADP+ <=> trans-Oct-2-enoyl-[acp] + NADPH + H+ (R04959, EC 1.3.1.10). Catalysed by enoyl-[acyl-carrier protein] reductase I: fabI.
13) Octanoyl-[acp] + Malonyl-[acyl-carrier protein] <=> 3-Oxodecanoyl-[acp]. Octanoyl-[acp] + Malonyl-[acyl-carrier protein] <=> 3-Oxodecanoyl-[acp] + CO2 + Acyl-carrier protein (R04960, EC 2.3.1.179). Catalysed by 3-oxoacyl-[acyl-carrier-protein] synthase II: WCX72_02175, fabF.
14) 3-Oxodecanoyl-[acp] <=> (3R)-3-Hydroxydecanoyl-[acyl-carrier protein]. Reaction R04534.
15) (3R)-3-Hydroxydecanoyl-[acyl-carrier protein] <=> trans-Dec-2-enoyl-[acp]. Reaction R04535.
16) trans-Dec-2-enoyl-[acp] <=> Decanoyl-[acp]. Decanoyl-[acp] + NAD+ <=> trans-Dec-2-enoyl-[acp] + NADH + H+ (R04961, EC 1.3.1.9). Catalysed by enoyl-[acyl-carrier protein] reductase I: fabI. Alternatively: Decanoyl-[acp] + NADP+ <=> trans-Dec-2-enoyl-[acp] + NADPH + H+ (R04962, EC 1.3.1.10). Catalysed by enoyl-[acyl-carrier protein] reductase I: fabI.
17) Decanoyl-[acp] + Malonyl-[acyl-carrier protein] <=> 3-Oxododecanoyl-[acp]. Decanoyl-[acp] + Malonyl-[acyl-carrier protein] <=> 3-Oxododecanoyl-[acp] + CO2 + Acyl-carrier protein (R04963, EC 2.3.1.179). Catalysed by 3-oxoacyl-[acyl-carrier-protein] synthase II: WCX72_02175, fabF.
18) 3-Oxododecanoyl-[acp] <=> (3R)-3-Hydroxydodecanoyl-[acyl-carrier protein]. Reaction R04964.
19) (3R)-3-Hydroxydodecanoyl-[acyl-carrier protein] <=> trans-Dodec-2-enoyl-[acp]. Reaction R04965.
20) trans-Dodec-2-enoyl-[acp] <=> Dodecanoyl-[acyl-carrier protein]. Dodecanoyl-[acyl-carrier protein] + NAD+ <=> trans-Dodec-2-enoyl-[acp] + NADH + H+ (R04724, EC 1.3.1.9). Catalysed by enoyl-[acyl-carrier protein] reductase I: fabI. Alternatively: Dodecanoyl-[acyl-carrier protein] + NADP+ <=> trans-Dodec-2-enoyl-[acp] + NADPH + H+ (R04725, EC 1.3.1.10). Catalysed by enoyl-[acyl-carrier protein] reductase I: fabI.
21) Dodecanoyl-[acyl-carrier protein] + Malonyl-[acyl-carrier protein] <=> 3-Oxotetradecanoyl-[acp]. Dodecanoyl-[acyl-carrier protein] + Malonyl-[acyl-carrier protein] <=> 3-Oxotetradecanoyl-[acp] + CO2 + Acyl-carrier protein (R04726, EC 2.3.1.179). Catalysed by 3-oxoacyl-[acyl-carrier-protein] synthase II: WCX72_02175, fabF.
22) 3-Oxotetradecanoyl-[acp] <=> (3R)-3-Hydroxytetradecanoyl-[acyl-carrier protein]. Reaction R04566.
23) (3R)-3-Hydroxytetradecanoyl-[acyl-carrier protein] <=> trans-Tetradec-2-enoyl-[acp]. Reaction R04568.
24) trans-Tetradec-2-enoyl-[acp] <=> Tetradecanoyl-[acp]. Tetradecanoyl-[acp] + NAD+ <=> trans-Tetradec-2-enoyl-[acp] + NADH + H+ (R04966, EC 1.3.1.9). Catalysed by enoyl-[acyl-carrier protein] reductase I: fabI. Alternatively: Tetradecanoyl-[acp] + NADP+ <=> trans-Tetradec-2-enoyl-[acp] + NADPH + H+ (R04967, EC 1.3.1.10). Catalysed by enoyl-[acyl-carrier protein] reductase I: fabI.
25) Tetradecanoyl-[acp] + Malonyl-[acyl-carrier protein] <=> 3-Oxohexadecanoyl-[acp]. Tetradecanoyl-[acp] + Malonyl-[acyl-carrier protein] <=> 3-Oxohexadecanoyl-[acp] + CO2 + Acyl-carrier protein (R04968, EC 2.3.1.179). Catalysed by 3-oxoacyl-[acyl-carrier-protein] synthase II: WCX72_02175, fabF.
26) 3-Oxohexadecanoyl-[acp] <=> (3R)-3-Hydroxypalmitoyl-[acyl-carrier protein]. Reaction R04543.
27) (3R)-3-Hydroxypalmitoyl-[acyl-carrier protein] <=> trans-Hexadec-2-enoyl-[acp]. Reaction R04544.
28) trans-Hexadec-2-enoyl-[acp] <=> Hexadecanoyl-[acp]. Hexadecanoyl-[acp] + NAD+ <=> trans-Hexadec-2-enoyl-[acp] + NADH + H+ (R04969, EC 1.3.1.9). Catalysed by enoyl-[acyl-carrier protein] reductase I: fabI. Alternatively: Hexadecanoyl-[acp] + NADP+ <=> trans-Hexadec-2-enoyl-[acp] + NADPH + H+ (R04970, EC 1.3.1.10). Catalysed by enoyl-[acyl-carrier protein] reductase I: fabI.

[Reaction sequence 2 (genes listed for only part of it)]
1) Pyruvate <=> (S)-2-Acetolactate. (S)-2-Acetolactate + CO2 <=> 2 Pyruvate (R00226, EC 2.2.1.6). Catalysed by acetolactate synthase I/III small subunit: ilvN (WCX72_04915).
2) (S)-2-Acetolactate <=> 3-Hydroxy-3-methyl-2-oxobutanoic acid (R05071, EC 1.1.1.86). Catalysed by ketol-acid reductoisomerase: ilvC (WCX72_08405).
3) 3-Hydroxy-3-methyl-2-oxobutanoic acid => (R)-2,3-Dihydroxy-3-methylbutanoate. (R)-2,3-Dihydroxy-3-methylbutanoate + NADP+ <=> 3-Hydroxy-3-methyl-2-oxobutanoic acid + NADPH + H+ (R04440, EC 1.1.1.86). Catalysed by ketol-acid reductoisomerase: ilvC.
- Alternative to steps 2-3: (S)-2-Acetolactate => (R)-2,3-Dihydroxy-3-methylbutanoate. (R)-2,3-Dihydroxy-3-methylbutanoate + NADP+ <=> (S)-2-Acetolactate + NADPH + H+ (R04439, EC 1.1.1.86). Catalysed by ketol-acid reductoisomerase: ilvC.
4) (R)-2,3-Dihydroxy-3-methylbutanoate <=> 3-Methyl-2-oxobutanoic acid. (R)-2,3-Dihydroxy-3-methylbutanoate <=> 3-Methyl-2-oxobutanoic acid + H2O (R04441, EC 4.2.1.9). Catalysed by dihydroxy-acid dehydratase: ilvD (WCX72_12285).
5) 3-Methyl-2-oxobutanoic acid <=> L-Valine. Reaction R01214.
6) New starting compound: 2-Oxobutanoate <=> (S)-2-Aceto-2-hydroxybutanoate. Pyruvate + 2-Oxobutanoate <=> (S)-2-Aceto-2-hydroxybutanoate + CO2 (R08648, EC 2.2.1.6). Catalysed by acetolactate synthase I/III small subunit: ilvN.
7) (S)-2-Aceto-2-hydroxybutanoate <=> (R)-3-Hydroxy-3-methyl-2-oxopentanoate (R05069, EC 1.1.1.86). Catalysed by ketol-acid reductoisomerase: ilvC.
8) (R)-3-Hydroxy-3-methyl-2-oxopentanoate => (R)-2,3-Dihydroxy-3-methylpentanoate. (R)-2,3-Dihydroxy-3-methylpentanoate + NADP+ <=> (R)-3-Hydroxy-3-methyl-2-oxopentanoate + NADPH + H+ (R05068, EC 1.1.1.86). Catalysed by ketol-acid reductoisomerase: ilvC.
9) (R)-2,3-Dihydroxy-3-methylpentanoate <=> (S)-3-Methyl-2-oxopentanoic acid. (R)-2,3-Dihydroxy-3-methylpentanoate <=> (S)-3-Methyl-2-oxopentanoic acid + H2O (R05070, EC 4.2.1.9). Catalysed by dihydroxy-acid dehydratase: ilvD.
10) (S)-3-Methyl-2-oxopentanoic acid <=> L-Isoleucine. Reaction R02199.

[Reaction sequence 3 (genes listed for only part of it)]
1) 5-Phospho-alpha-D-ribose 1-diphosphate <=> 1-(5-Phospho-D-ribosyl)-ATP. 1-(5-Phospho-D-ribosyl)-ATP + Diphosphate <=> ATP + 5-Phospho-alpha-D-ribose 1-diphosphate (R01071, EC 2.4.2.17). Catalysed by ATP phosphoribosyltransferase: hisG (WCX72_04815); ATP phosphoribosyltransferase regulatory subunit: WCX72_01200.
2) 1-(5-Phospho-D-ribosyl)-ATP <=> Phosphoribosyl-AMP. 1-(5-Phospho-D-ribosyl)-ATP + H2O <=> Phosphoribosyl-AMP + Diphosphate (R04035, EC 3.6.1.31). Catalysed by phosphoribosyl-AMP cyclohydrolase / phosphoribosyl-ATP pyrophosphohydrolase: hisIE (WCX72_11795).
3) Phosphoribosyl-AMP <=> 5-(5-Phospho-D-ribosylaminoformimino)-1-(5-phosphoribosyl)-imidazole-4-carboxamide. Phosphoribosyl-AMP + H2O <=> 5-(5-Phospho-D-ribosylaminoformimino)-1-(5-phosphoribosyl)-imidazole-4-carboxamide (R04037, EC 3.5.4.19). Catalysed by phosphoribosyl-AMP cyclohydrolase / phosphoribosyl-ATP pyrophosphohydrolase: hisIE.
4) 5-(5-Phospho-D-ribosylaminoformimino)-1-(5-phosphoribosyl)-imidazole-4-carboxamide <=> N-(5'-Phospho-D-1'-ribulosylformimino)-5-amino-1-(5''-phospho-D-ribosyl)-4-imidazolecarboxamide. Reaction R04640.
5) N-(5'-Phospho-D-1'-ribulosylformimino)-5-amino-1-(5''-phospho-D-ribosyl)-4-imidazolecarboxamide <=> D-erythro-1-(Imidazol-4-yl)glycerol 3-phosphate. N-(5'-Phospho-D-1'-ribulosylformimino)-5-amino-1-(5''-phospho-D-ribosyl)-4-imidazolecarboxamide + L-Glutamine <=> D-erythro-1-(Imidazol-4-yl)glycerol 3-phosphate + 1-(5'-Phosphoribosyl)-5-amino-4-imidazolecarboxamide + L-Glutamate (R04558, EC 4.3.2.10). Catalysed by imidazole glycerol-phosphate synthase subunit HisH: hisH (WCX72_10340), hisH (WCX72_12350).
6) D-erythro-1-(Imidazol-4-yl)glycerol 3-phosphate <=> 3-(Imidazol-4-yl)-2-oxopropyl phosphate. Reaction R03457.
7) 3-(Imidazol-4-yl)-2-oxopropyl phosphate <=> L-Histidinol phosphate. L-Histidinol phosphate + 2-Oxoglutarate <=> 3-(Imidazol-4-yl)-2-oxopropyl phosphate + L-Glutamate (R03243, EC 2.6.1.9). Catalysed by histidinol-phosphate aminotransferase: hisC (WCX72_11020).
8) L-Histidinol phosphate <=> L-Histidinol. L-Histidinol phosphate + H2O <=> L-Histidinol + Orthophosphate (R03013, EC 3.1.3.15). Catalysed by histidinol-phosphatase (PHP family): WCX72_02100.
9) L-Histidinol <=> L-Histidinal. L-Histidinol + NAD+ <=> L-Histidinal + NADH + H+ (R03012, EC 1.1.1.23). Catalysed by histidinol dehydrogenase: hisD (WCX72_05035).
10) L-Histidinal <=> L-Histidine. L-Histidinal + H2O + NAD+ <=> L-Histidine + NADH + H+ (R01163, EC 1.1.1.23). Catalysed by histidinol dehydrogenase: hisD.

[Reaction sequence 4 (genes listed for only part of it)]
1) L-Glutamate <=> L-Glutamyl-tRNA(Glu). tRNA(Glu) + L-Glutamate + ATP <=> L-Glutamyl-tRNA(Glu) + Diphosphate + AMP (R05578, EC 6.1.1.17). Catalysed by glutamyl-tRNA synthetase: gltX (WCX72_06430), gltX (WCX72_12470).
2) L-Glutamyl-tRNA(Glu) <=> (S)-4-Amino-5-oxopentanoate. L-Glutamyl-tRNA(Glu) + NADPH + H+ <=> (S)-4-Amino-5-oxopentanoate + tRNA(Glu) + NADP+ (R04109, EC 1.2.1.70). Catalysed by glutamyl-tRNA reductase: hemA (WCX72_04505).
3) (S)-4-Amino-5-oxopentanoate <=> 5-Aminolevulinate. Reaction R02272.
4) 5-Aminolevulinate <=> Porphobilinogen. 2 5-Aminolevulinate <=> Porphobilinogen + 2 H2O (R00036, EC 4.2.1.24). Catalysed by porphobilinogen synthase: hemB (WCX72_02960).
5) Porphobilinogen <=> Hydroxymethylbilane. 4 Porphobilinogen + H2O <=> Hydroxymethylbilane + 4 Ammonia (R00084, EC 2.5.1.61). Catalysed by hydroxymethylbilane synthase: hemC (WCX72_04525).
6) Hydroxymethylbilane <=> Uroporphyrinogen III. Reaction R03165.
7) Uroporphyrinogen III <=> Coproporphyrinogen III. Uroporphyrinogen III <=> Coproporphyrinogen III + 4 CO2 (R03197, EC 4.1.1.37). Catalysed by uroporphyrinogen decarboxylase: hemE (WCX72_11230).
8) Coproporphyrinogen III <=> Protoporphyrinogen IX. Coproporphyrinogen III + 2 S-Adenosyl-L-methionine <=> Protoporphyrinogen IX + 2 CO2 + 2 L-Methionine + 2 5'-Deoxyadenosine (R06895, EC 1.3.98.3). Catalysed by oxygen-independent coproporphyrinogen III oxidase: hemN (WCX72_10145).
9) Protoporphyrinogen IX <=> Protoporphyrin. Protoporphyrinogen IX + 3 Acceptor <=> Protoporphyrin + 3 Reduced acceptor (R12605, EC 1.3.99.-). Catalysed by protoporphyrinogen IX oxidase: hemJ (WCX72_03005).
10) Protoporphyrin <=> Heme. Protoporphyrin + Fe2+ <=> Heme + 2 H+ (R00310, EC 4.98.1.1). Catalysed by protoporphyrin/coproporphyrin ferrochelatase: hemH (WCX72_06605).

[Reaction sequence 5 (genes listed for only part of it)]
1) Acetyl-CoA <=> Pyruvate. 2 Reduced ferredoxin + Acetyl-CoA + CO2 + 2 H+ <=> 2 Oxidized ferredoxin + Pyruvate + CoA (R01196, EC 1.2.7.1). Catalysed by pyruvate-ferredoxin/flavodoxin oxidoreductase: nifJ (WCX72_10525). Alternatively: Pyruvate + CoA + Oxidized flavodoxin <=> Acetyl-CoA + CO2 + Reduced flavodoxin (R10866, EC 1.2.8.1). Catalysed by pyruvate-ferredoxin/flavodoxin oxidoreductase: nifJ.
2) Pyruvate <=> Phosphoenolpyruvate. Reaction R00199 or R00206.
3) Phosphoenolpyruvate <=> Oxaloacetate. Reaction R00345.
4) Oxaloacetate <=> (S)-Malate. (S)-Malate + NAD+ <=> Oxaloacetate + NADH + H+ (R00342, EC 1.1.1.37). Catalysed by malate dehydrogenase: mdh (WCX72_06530).
5) (S)-Malate <=> Fumarate. (S)-Malate <=> Fumarate + H2O (R01082, EC 4.2.1.2). Catalysed by fumarate hydratase, class II: fumC (WCX72_06525).
6) Fumarate <=> Succinate. Quinone + Succinate <=> Hydroquinone + Fumarate (R02164, EC 1.3.5.1). Catalysed by succinate dehydrogenase flavoprotein subunit: sdhA (WCX72_06025); succinate dehydrogenase iron-sulfur subunit: sdhB (WCX72_06020).
7) Succinate <=> Succinyl-CoA. ATP + Succinate + CoA <=> ADP + Orthophosphate + Succinyl-CoA (R00405, EC 6.2.1.5). Catalysed by succinyl-CoA synthetase alpha subunit: sucD (WCX72_06515); succinyl-CoA synthetase beta subunit: sucC (WCX72_06520).
8) Succinyl-CoA <=> 2-Oxoglutarate. Reaction R01197.
9) 2-Oxoglutarate <=> Isocitrate. Reaction R00267.
10) Isocitrate <=> cis-Aconitate. Isocitrate <=> cis-Aconitate + H2O (R01900, EC 4.2.1.3). Catalysed by aconitate hydratase 2 / 2-methylisocitrate dehydratase: acnB (WCX72_05175).
11) cis-Aconitate <=> Citrate. Citrate <=> cis-Aconitate + H2O (R01325, EC 4.2.1.3). Catalysed by aconitate hydratase 2 / 2-methylisocitrate dehydratase: acnB.
12) Citrate <=> (3S)-Citryl-CoA. Reaction R01322.
13) (3S)-Citryl-CoA <=> Oxaloacetate + Acetyl-CoA. Reaction R00354.

[Reaction sequence 6 (genes listed for only part of it)]
1) L-Aspartate <=> 4-Phospho-L-aspartate. Reaction R00480.
2) 4-Phospho-L-aspartate <=> L-Aspartate 4-semialdehyde. L-Aspartate 4-semialdehyde + Orthophosphate + NADP+ <=> 4-Phospho-L-aspartate + NADPH + H+ (R02291, EC 1.2.1.11). Catalysed by aspartate-semialdehyde dehydrogenase: WCX72_11220.
3) L-Aspartate 4-semialdehyde <=> (2S,4S)-4-Hydroxy-2,3,4,5-tetrahydrodipicolinate. L-Aspartate 4-semialdehyde + Pyruvate <=> (2S,4S)-4-Hydroxy-2,3,4,5-tetrahydrodipicolinate + H2O (R10147, EC 4.3.3.7). Catalysed by 4-hydroxy-tetrahydrodipicolinate synthase: dapA (WCX72_04120).
4) (2S,4S)-4-Hydroxy-2,3,4,5-tetrahydrodipicolinate <=> 2,3,4,5-Tetrahydrodipicolinate. 2,3,4,5-Tetrahydrodipicolinate + NAD+ + H2O <=> (2S,4S)-4-Hydroxy-2,3,4,5-tetrahydrodipicolinate + NADH + H+ (R04198, EC 1.17.1.8). Catalysed by 4-hydroxy-tetrahydrodipicolinate reductase: dapB (WCX72_11810). Alternatively: 2,3,4,5-Tetrahydrodipicolinate + NADP+ + H2O <=> (2S,4S)-4-Hydroxy-2,3,4,5-tetrahydrodipicolinate + NADPH + H+ (R04199, EC 1.17.1.8). Catalysed by 4-hydroxy-tetrahydrodipicolinate reductase: dapB.
5) 2,3,4,5-Tetrahydrodipicolinate <=> N-Succinyl-2-L-amino-6-oxoheptanedioate. Reaction R04365.
6) N-Succinyl-2-L-amino-6-oxoheptanedioate <=> N-Succinyl-LL-2,6-diaminoheptanedioate. Reaction R04475.
7) N-Succinyl-LL-2,6-diaminoheptanedioate <=> LL-2,6-Diaminoheptanedioate. N-Succinyl-LL-2,6-diaminoheptanedioate + H2O <=> Succinate + LL-2,6-Diaminoheptanedioate (R02734, EC 3.5.1.18). Catalysed by succinyl-diaminopimelate desuccinylase: dapE (WCX72_03775).
8) LL-2,6-Diaminoheptanedioate <=> meso-2,6-Diaminoheptanedioate (R02735, EC 5.1.1.7). Catalysed by diaminopimelate epimerase: dapF (WCX72_01145).
9) meso-2,6-Diaminoheptanedioate <=> L-Lysine. meso-2,6-Diaminoheptanedioate <=> L-Lysine + CO2 (R00451, EC 4.1.1.20). Catalysed by diaminopimelate decarboxylase: lysA (WCX72_11035).

[Reaction sequence 7 (genes listed for only part of it)]
1) alpha-D-Glucose <=> alpha-D-Glucose 6-phosphate. ATP + alpha-D-Glucose <=> ADP + alpha-D-Glucose 6-phosphate (R01786, EC 2.7.1.2). Catalysed by glucokinase: glk (WCX72_03550).
2) alpha-D-Glucose 6-phosphate <=> D-Fructose 6-phosphate. Reaction R13199.
3) D-Fructose 6-phosphate <=> D-Fructose 1,6-bisphosphate. Reaction R00756 or R05805.
4) D-Fructose 1,6-bisphosphate <=> Glycerone phosphate + D-Glyceraldehyde 3-phosphate (R01068, EC 4.1.2.13). Catalysed by fructose-bisphosphate aldolase, class II: fbaA (WCX72_07175).
5) Glycerone phosphate <=> D-Glyceraldehyde 3-phosphate. Reaction R01015.
6) D-Glyceraldehyde 3-phosphate <=> 3-Phospho-D-glyceroyl phosphate. D-Glyceraldehyde 3-phosphate + Orthophosphate + NAD+ <=> 3-Phospho-D-glyceroyl phosphate + NADH + H+ (R01061, EC 1.2.1.12). Catalysed by glyceraldehyde 3-phosphate dehydrogenase (phosphorylating): gap (WCX72_10540).
7) 3-Phospho-D-glyceroyl phosphate <=> 3-Phospho-D-glycerate. Reaction R01512.
8) 3-Phospho-D-glycerate <=> 2-Phospho-D-glycerate. 2-Phospho-D-glycerate <=> 3-Phospho-D-glycerate (R01518, EC 5.4.2.12). Catalysed by 2,3-bisphosphoglycerate-independent phosphoglycerate mutase: gpmI (WCX72_02160).
9) 2-Phospho-D-glycerate <=> Phosphoenolpyruvate. 2-Phospho-D-glycerate <=> Phosphoenolpyruvate + H2O (R00658, EC 4.2.1.11). Catalysed by enolase 1/2/3: eno (WCX72_00865).
10) Phosphoenolpyruvate <=> Pyruvate. ATP + Pyruvate <=> ADP + Phosphoenolpyruvate (R00200, EC 2.7.1.40). Catalysed by pyruvate kinase: WCX72_08860.

[Reaction sequence 8]
1) UMP <=> UDP. ATP + UMP <=> ADP + UDP (R00158, EC 2.7.4.22). Catalysed by uridylate kinase: pyrH (WCX72_10515).
2) UDP <=> UTP. ATP + UDP <=> ADP + UTP (R00156, EC 2.7.4.6). Catalysed by nucleoside-diphosphate kinase: ndk (WCX72_03045).
3) UTP <=> CTP. ATP + UTP + Ammonia <=> ADP + Orthophosphate + CTP (R00571, EC 6.3.4.2). Catalysed by CTP synthase: WCX72_12550. Alternatively: ATP + UTP + L-Glutamine + H2O <=> ADP + Orthophosphate + CTP + L-Glutamate (R00573, EC 6.3.4.2). Catalysed by CTP synthase: WCX72_12550.
4) CTP <=> CDP. ATP + CDP <=> ADP + CTP (R00570, EC 2.7.4.6). Catalysed by nucleoside-diphosphate kinase: ndk.

[Reaction sequence 9]
1) Sedoheptulose 7-phosphate <=> D-glycero-beta-D-manno-Heptose 7-phosphate (R05645, EC 5.3.1.28). Catalysed by D-sedoheptulose 7-phosphate isomerase: gmhA (WCX72_02630), WCX72_11570.
2) D-glycero-beta-D-manno-Heptose 7-phosphate <=> D-glycero-beta-D-manno-Heptose 1,7-bisphosphate. ATP + D-glycero-beta-D-manno-Heptose 7-phosphate <=> ADP + D-glycero-beta-D-manno-Heptose 1,7-bisphosphate (R05646, EC 2.7.1.167). Catalysed by D-beta-D-heptose 7-phosphate kinase / D-beta-D-heptose 1-phosphate adenosyltransferase: rfaE1 (WCX72_11335).
3) D-glycero-beta-D-manno-Heptose 1,7-bisphosphate <=> D-glycero-beta-D-manno-Heptose 1-phosphate. D-glycero-beta-D-manno-Heptose 1,7-bisphosphate + H2O <=> D-glycero-beta-D-manno-Heptose 1-phosphate + Orthophosphate (R05647, EC 3.1.3.82). Catalysed by D-glycero-D-manno-heptose 1,7-bisphosphate phosphatase: gmhB (WCX72_02635), gmhB (WCX72_11560).
4) D-glycero-beta-D-manno-Heptose 1-phosphate <=> ADP-D-glycero-beta-D-manno-heptose. ATP + D-glycero-beta-D-manno-Heptose 1-phosphate <=> Diphosphate + ADP-D-glycero-beta-D-manno-heptose (R05644, EC 2.7.7.70). Catalysed by D-beta-D-heptose 7-phosphate kinase / D-beta-D-heptose 1-phosphate adenosyltransferase: rfaE1.
5) ADP-D-glycero-beta-D-manno-heptose <=> ADP-L-glycero-beta-D-manno-heptose (R05176, EC 5.1.3.20). Catalysed by ADP-L-glycero-D-manno-heptose 6-epimerase: rfaD (WCX72_11340).

[Reaction sequence 10 (genes listed for only part of it)]
1) Phosphoenolpyruvate + D-Erythrose 4-phosphate <=> 2-Dehydro-3-deoxy-D-arabino-heptonate 7-phosphate. Reaction R01826.
2) 2-Dehydro-3-deoxy-D-arabino-heptonate 7-phosphate <=> 3-Dehydroquinate. 2-Dehydro-3-deoxy-D-arabino-heptonate 7-phosphate <=> 3-Dehydroquinate + Orthophosphate (R03083, EC 4.2.3.4). Catalysed by 3-dehydroquinate synthase: aroB (WCX72_05945).
3) 3-Dehydroquinate <=> 3-Dehydroshikimate. 3-Dehydroquinate <=> 3-Dehydroshikimate + H2O (R03084, EC 4.2.1.10). Catalysed by 3-dehydroquinate dehydratase II: aroQ (WCX72_04995).
4) 3-Dehydroshikimate <=> Shikimate. Reaction R02413.
5) Shikimate <=> Shikimate 3-phosphate. Reaction R02412.
6) Shikimate 3-phosphate <=> 5-O-(1-Carboxyvinyl)-3-phosphoshikimate. Phosphoenolpyruvate + Shikimate 3-phosphate <=> Orthophosphate + 5-O-(1-Carboxyvinyl)-3-phosphoshikimate (R03460, EC 2.5.1.19). Catalysed by 3-phosphoshikimate 1-carboxyvinyltransferase: aroA (WCX72_04560).
7) 5-O-(1-Carboxyvinyl)-3-phosphoshikimate <=> Chorismate. 5-O-(1-Carboxyvinyl)-3-phosphoshikimate <=> Chorismate + Orthophosphate (R01714, EC 4.2.3.5). Catalysed by chorismate synthase: aroC (WCX72_01100).

[Reaction sequence 11 (genes listed for only part of it)]
1) D-Fructose 6-phosphate + D-Glyceraldehyde 3-phosphate <=> D-Erythrose 4-phosphate + D-Xylulose 5-phosphate (R01067, EC 2.2.1.1). Catalysed by transketolase: tkt (WCX72_11905).
2) D-Erythrose 4-phosphate + D-Fructose 6-phosphate <=> Sedoheptulose 7-phosphate + D-Glyceraldehyde 3-phosphate. Reaction R08575.
3) Sedoheptulose 7-phosphate + D-Glyceraldehyde 3-phosphate <=> D-Ribose 5-phosphate + D-Xylulose 5-phosphate (R01641, EC 2.2.1.1). Catalysed by transketolase: tkt.
4) D-Xylulose 5-phosphate <=> D-Ribulose 5-phosphate. D-Ribulose 5-phosphate <=> D-Xylulose 5-phosphate (R01529, EC 5.1.3.1). Catalysed by ribulose-phosphate 3-epimerase: rpe (WCX72_02195).
5) D-Ribulose 5-phosphate <=> D-Ribose 5-phosphate. D-Ribose 5-phosphate <=> D-Ribulose 5-phosphate (R01056, EC 5.3.1.6). Catalysed by ribose 5-phosphate isomerase B: rpiB (WCX72_06110).

[Reaction sequence 12]
1) beta-D-Glucose 6-phosphate <=> D-Glucono-1,5-lactone 6-phosphate. beta-D-Glucose 6-phosphate + NADP+ <=> D-Glucono-1,5-lactone 6-phosphate + NADPH + H+ (R02736, EC 1.1.1.363, 1.1.1.49). Catalysed by glucose-6-phosphate 1-dehydrogenase: zwf (WCX72_00055).
2) D-Glucono-1,5-lactone 6-phosphate <=> 6-Phospho-D-gluconate. D-Glucono-1,5-lactone 6-phosphate + H2O <=> 6-Phospho-D-gluconate (R02035, EC 3.1.1.31). Catalysed by 6-phosphogluconolactonase: pgl (WCX72_00060).
3) 6-Phospho-D-gluconate <=> 2-Dehydro-3-deoxy-6-phospho-D-gluconate. 6-Phospho-D-gluconate <=> 2-Dehydro-3-deoxy-6-phospho-D-gluconate + H2O (R02036, EC 4.2.1.12). Catalysed by phosphogluconate dehydratase: edd (WCX72_00065).
4) 2-Dehydro-3-deoxy-6-phospho-D-gluconate <=> D-Glyceraldehyde 3-phosphate + Pyruvate (R05605, EC 4.1.2.14). Catalysed by 2-dehydro-3-deoxyphosphogluconate aldolase / (4S)-4-hydroxy-2-oxoglutarate aldolase: eda (WCX72_00070).

[Reaction sequence 13 (genes listed for only part of it)]
1) D-Fructose 6-phosphate <=> D-Glucosamine 6-phosphate. L-Glutamine + D-Fructose 6-phosphate <=> L-Glutamate + D-Glucosamine 6-phosphate (R00768, EC 2.6.1.16). Catalysed by glutamine---fructose-6-phosphate transaminase (isomerizing): glmS (WCX72_11190).
2) D-Glucosamine 6-phosphate <=> alpha-D-Glucosamine 1-phosphate. Reaction R02060.
3) alpha-D-Glucosamine 1-phosphate <=> N-Acetyl-alpha-D-glucosamine 1-phosphate. Acetyl-CoA + alpha-D-Glucosamine 1-phosphate <=> CoA + N-Acetyl-alpha-D-glucosamine 1-phosphate (R05332, EC 2.3.1.157). Catalysed by bifunctional UDP-N-acetylglucosamine pyrophosphorylase / glucosamine-1-phosphate N-acetyltransferase: glmU (WCX72_05350).
4) N-Acetyl-alpha-D-glucosamine 1-phosphate <=> UDP-N-acetyl-alpha-D-glucosamine. UTP + N-Acetyl-alpha-D-glucosamine 1-phosphate <=> Diphosphate + UDP-N-acetyl-alpha-D-glucosamine (R00416, EC 2.7.7.23). Catalysed by bifunctional UDP-N-acetylglucosamine pyrophosphorylase / glucosamine-1-phosphate N-acetyltransferase: glmU.
5) UDP-N-acetyl-alpha-D-glucosamine <=> UDP-N-acetyl-3-(1-carboxyvinyl)-D-glucosamine. Phosphoenolpyruvate + UDP-N-acetyl-alpha-D-glucosamine <=> UDP-N-acetyl-3-(1-carboxyvinyl)-D-glucosamine + Orthophosphate (R00660, EC 2.5.1.7). Catalysed by UDP-N-acetylglucosamine 1-carboxyvinyltransferase: murA (WCX72_10380).
6) UDP-N-acetyl-3-(1-carboxyvinyl)-D-glucosamine <=> UDP-N-acetylmuramate. Reaction R03191 or R03192.

[Reaction sequence 14]
1) alpha-D-Glucose <=> alpha-D-Glucose 6-phosphate. Reaction R01786 (glk), as in step 1 of reaction sequence 7.
2) alpha-D-Glucose 6-phosphate <=> D-Glucose 1-phosphate. D-Glucose 1-phosphate <=> alpha-D-Glucose 6-phosphate (R00959, EC 5.4.2.2). Catalysed by phosphoglucomutase: pgm (WCX72_00165).
3) D-Glucose 1-phosphate <=> UDP-glucose. UTP + D-Glucose 1-phosphate <=> Diphosphate + UDP-glucose (R00289, EC 2.7.7.9). Catalysed by UTP--glucose-1-phosphate uridylyltransferase: galU (WCX72_07770).

[Reaction sequence 15]
1) L-Serine <=> O-Acetyl-L-serine. L-Serine + Acetyl-CoA <=> O-Acetyl-L-serine + CoA (R00586, EC 2.3.1.30). Catalysed by serine O-acetyltransferase: cysE (WCX72_04950).
2) O-Acetyl-L-serine + Hydrogen sulfide <=> L-Cysteine. O-Acetyl-L-serine + Hydrogen sulfide <=> L-Cysteine + Acetate (R00897, EC 2.5.1.47). Catalysed by cysteine synthase: cysK (WCX72_02310), cysK (WCX72_12870).

[Reaction sequence 16 (genes listed for only part of it)]
1) IMP <=> N6-(1,2-Dicarboxyethyl)-AMP. Reaction R01135.
2) N6-(1,2-Dicarboxyethyl)-AMP <=> AMP. N6-(1,2-Dicarboxyethyl)-AMP <=> Fumarate + AMP (R01083, EC 4.3.2.2). Catalysed by adenylosuccinate lyase: purB (WCX72_12940).
3) AMP => ADP. Reaction R00127 or R00333.
4) ADP <=> ATP. ATP + NDP <=> ADP + Nucleoside triphosphate (R00331, EC 2.7.4.6). Catalysed by nucleoside-diphosphate kinase: ndk.

[Reaction sequence 17 (genes listed for only part of it)]
1) D-Ribulose 5-phosphate <=> D-Arabinose 5-phosphate. Reaction R01530.
2) D-Arabinose 5-phosphate <=> 3-Deoxy-D-manno-octulosonate 8-phosphate. 3-Deoxy-D-manno-octulosonate 8-phosphate + Orthophosphate <=> Phosphoenolpyruvate + D-Arabinose 5-phosphate + H2O (R03254, EC 2.5.1.55). Catalysed by 2-dehydro-3-deoxyphosphooctonate aldolase (KDO 8-P synthase): kdsA (WCX72_10695).
3) 3-Deoxy-D-manno-octulosonate 8-phosphate <=> 3-Deoxy-D-manno-octulosonate. Reaction R03350.
4) 3-Deoxy-D-manno-octulosonate <=> CMP-3-deoxy-D-manno-octulosonate. CTP + 3-Deoxy-D-manno-octulosonate <=> Diphosphate + CMP-3-deoxy-D-manno-octulosonate (R03351, EC 2.7.7.38). Catalysed by 3-deoxy-manno-octulosonate cytidylyltransferase (CMP-KDO synthetase): kdsB (WCX72_10470).

[Reaction sequence 18 (genes listed for only part of it)]
1) Sulfate <=> Adenylyl sulfate. ATP + Sulfate <=> Diphosphate + Adenylyl sulfate (R00529, EC 2.7.7.4). Catalysed by sulfate adenylyltransferase subunit 1: cysN (WCX72_11660), cysN (WCX72_12850); sulfate adenylyltransferase subunit 2: cysD (WCX72_11665), cysD (WCX72_12855).
2) Adenylyl sulfate <=> 3'-Phosphoadenylyl sulfate. ATP + Adenylyl sulfate <=> ADP + 3'-Phosphoadenylyl sulfate (R00509, EC 2.7.1.25). Catalysed by adenylylsulfate kinase: cysC (WCX72_11650).
3) 3'-Phosphoadenylyl sulfate <=> Sulfite. Reaction R02021.
4) Sulfite <=> Hydrogen sulfide. Reaction R00858 or R00859.

[Reaction sequence 19 (genes listed for only part of it)]
1) 3-Methyl-2-oxobutanoic acid + Acetyl-CoA <=> alpha-Isopropylmalate. alpha-Isopropylmalate + CoA <=> Acetyl-CoA + 3-Methyl-2-oxobutanoic acid + H2O (R01213, EC 2.3.3.13). Catalysed by 2-isopropylmalate synthase: leuA (WCX72_02085).
2) alpha-Isopropylmalate => (2R,3S)-3-Isopropylmalate. Reaction R03968 then R04001.
3) (2R,3S)-3-Isopropylmalate <=> 4-Methyl-2-oxopentanoate. (2R,3S)-3-Isopropylmalate + NAD+ <=> (2S)-2-Isopropyl-3-oxosuccinate + NADH + H+ (R04426, EC 1.1.1.85). Catalysed by 3-isopropylmalate dehydrogenase: leuB (WCX72_06180). Then: 4-Methyl-2-oxopentanoate + CO2 <=> (2S)-2-Isopropyl-3-oxosuccinate (R01652). Non-enzymatic.

[Reaction sequence 20 (genes listed for only part of it)]
1) D-Glucose 1-phosphate <=> dTDP-glucose. Reaction R02328.

The pathway described above: Metabolic pathways - Thiomicrolovo immobilis
KEGG pathway timm01100
Class: Pathway map
